A KEGG organism pathway
Organism: Diospyros lotus (date-plum) (Eukaryotes > Plants > Eudicots > Ebony family)
Genes are placed on KEGG's reference pathway by orthology. The organism may not use every step.
Only part of this genome's gene assignments is listed here. (part 4 of 8)

[Reaction sequence 66 (genes listed for only part of it)]
3. 2,3-Dimethyl-5-phytylquinol <=> gamma-Tocopherol (R07502, EC 5.5.1.24). Catalysed by tocopherol cyclase: 127813082.
4. gamma-Tocopherol <=> alpha-Tocopherol. Reaction R07236.
5. From the product of step 1: 2-Methyl-6-phytylquinol <=> delta-Tocopherol (R07503, EC 5.5.1.24). Catalysed by tocopherol cyclase: 127813082.
6. delta-Tocopherol <=> beta-Tocopherol. Reaction R07504.
7. From the substrate of step 1: Geranylgeranyl diphosphate + Homogentisate <=> 6-Geranylgeranyl-2-methylbenzene-1,4-diol. Geranylgeranyl diphosphate + Homogentisate <=> Diphosphate + 6-Geranylgeranyl-2-methylbenzene-1,4-diol + CO2 (R10708, EC 2.5.1.116). Catalysed by homogentisate phytyltransferase / homogentisate geranylgeranyltransferase: 127794545.
8. 6-Geranylgeranyl-2-methylbenzene-1,4-diol <=> 6-Geranylgeranyl-2,3-dimethylbenzene-1,4-diol. Reaction R10710.
9. 6-Geranylgeranyl-2,3-dimethylbenzene-1,4-diol <=> gamma-Tocotrienol. gamma-Tocotrienol <=> 6-Geranylgeranyl-2,3-dimethylbenzene-1,4-diol (R10624, EC 5.5.1.24). Catalysed by tocopherol cyclase: 127813082.
10. gamma-Tocotrienol <=> alpha-Tocotrienol. Reaction R10491.
11. From the product of step 7: 6-Geranylgeranyl-2-methylbenzene-1,4-diol <=> delta-Tocotrienol. delta-Tocotrienol <=> 6-Geranylgeranyl-2-methylbenzene-1,4-diol (R10623, EC 5.5.1.24). Catalysed by tocopherol cyclase: 127813082.
12. delta-Tocotrienol <=> beta-Tocotrienol. Reaction R10492.

[Reaction sequence 67 (genes listed for only part of it)]
1. 4-Hydroxybenzoate + all-trans-Polyprenyl diphosphate <=> 4-Hydroxy-3-polyprenylbenzoate. all-trans-Polyprenyl diphosphate + 4-Hydroxybenzoate <=> 4-Hydroxy-3-polyprenylbenzoate + Diphosphate (R05000, EC 2.5.1.39). Catalysed by 4-hydroxybenzoate polyprenyltransferase: 127809125.
2. 4-Hydroxy-3-polyprenylbenzoate <=> 3,4-Dihydroxy-5-polyprenylbenzoate. 4-Hydroxy-3-polyprenylbenzoate + 2 Reduced [2Fe-2S] ferredoxin + Oxygen + 2 H+ <=> 3,4-Dihydroxy-5-polyprenylbenzoate + 2 Oxidized [2Fe-2S] ferredoxin + H2O (R08770, EC 1.14.15.45). Catalysed by 4-hydroxy-3-polyprenylbenzoate 5-hydroxylase / 2-methoxy-6-polyprenylphenol 4-hydroxylase: 127812191.
3. 3,4-Dihydroxy-5-polyprenylbenzoate <=> 3-Methoxy-4-hydroxy-5-polyprenylbenzoate. 3,4-Dihydroxy-5-polyprenylbenzoate + S-Adenosyl-L-methionine <=> 3-Methoxy-4-hydroxy-5-polyprenylbenzoate + S-Adenosyl-L-homocysteine (R08771, EC 2.1.1.114). Catalysed by polyprenyldihydroxybenzoate methyltransferase / 3-demethylubiquinol 3-O-methyltransferase: 127792476.
4. 3-Methoxy-4-hydroxy-5-polyprenylbenzoate <=> 2-Polyprenyl-6-methoxyphenol. 3-Methoxy-4-hydroxy-5-polyprenylbenzoate <=> 2-Polyprenyl-6-methoxyphenol + CO2 (R08772, EC 4.1.1.130). Catalysed by 4-hydroxy-3-methoxy-5-polyprenylbenzoate decarboxylase: 127800201.
5. 2-Polyprenyl-6-methoxyphenol <=> 2-Methoxy-6-all-trans-polyprenyl-1,4-benzoquinol. 2-Polyprenyl-6-methoxyphenol + 2 Reduced [2Fe-2S] ferredoxin + Oxygen + 2 H+ <=> 2-Methoxy-6-all-trans-polyprenyl-1,4-benzoquinol + 2 Oxidized [2Fe-2S] ferredoxin + H2O (R13426, EC 1.14.15.46). Catalysed by 4-hydroxy-3-polyprenylbenzoate 5-hydroxylase / 2-methoxy-6-polyprenylphenol 4-hydroxylase: 127812191.
6. 2-Methoxy-6-all-trans-polyprenyl-1,4-benzoquinol <=> 5-Methoxy-2-methyl-3-(all-trans-polyprenyl)benzene-1,4-diol. S-Adenosyl-L-methionine + 2-Methoxy-6-all-trans-polyprenyl-1,4-benzoquinol <=> S-Adenosyl-L-homocysteine + 5-Methoxy-2-methyl-3-(all-trans-polyprenyl)benzene-1,4-diol (R09737, EC 2.1.1.201). Catalysed by 2-methoxy-6-polyprenyl-1,4-benzoquinol methylase: 127811934.
7. 5-Methoxy-2-methyl-3-(all-trans-polyprenyl)benzene-1,4-diol => 2-Polyprenyl-3-methyl-6-methoxy-1,4-benzoquinone. Reaction R13456.
8. 2-Polyprenyl-3-methyl-6-methoxy-1,4-benzoquinone <=> 2-Polyprenyl-3-methyl-5-hydroxy-6-methoxy-1,4-benzoquinone. Reaction R13408.
9. 2-Polyprenyl-3-methyl-5-hydroxy-6-methoxy-1,4-benzoquinone <=> Ubiquinone. 2-Polyprenyl-3-methyl-5-hydroxy-6-methoxy-1,4-benzoquinone + S-Adenosyl-L-methionine <=> Ubiquinone + S-Adenosyl-L-homocysteine (R08781, EC 2.1.1.64). Catalysed by polyprenyldihydroxybenzoate methyltransferase / 3-demethylubiquinol 3-O-methyltransferase: 127792476.

[Reaction sequence 68]
1. Propanoyl-CoA <=> Propenoyl-CoA. Propanoyl-CoA + Oxygen <=> Propenoyl-CoA + Hydrogen peroxide (R12356, EC 1.3.3.6). Catalysed by acyl-CoA oxidase: 127803395, 127811546.
2. Propenoyl-CoA <=> 3-Hydroxypropionyl-CoA. 3-Hydroxypropionyl-CoA <=> Propenoyl-CoA + H2O (R03045, EC 4.2.1.17). Catalysed by enoyl-CoA hydratase: 127812309.
3. 3-Hydroxypropionyl-CoA <=> 3-Hydroxypropanoate. 3-Hydroxypropanoate + CoA <=> 3-Hydroxypropionyl-CoA + H2O (R03158, EC 3.1.2.4). Catalysed by 3-hydroxyisobutyryl-CoA hydrolase: 127786916, 127794906, 127805645, 127811561, 127813194.
4. 3-Hydroxypropanoate <=> 3-Oxopropanoate. 3-Hydroxypropanoate + NAD+ <=> 3-Oxopropanoate + NADH + H+ (R01608, EC 1.1.1.59). Catalysed by 3-hydroxyisobutyrate/3-hydroxypropionate dehydrogenase: 127807871.
5. 3-Oxopropanoate <=> Acetyl-CoA. 3-Oxopropanoate + CoA + NAD+ <=> Acetyl-CoA + CO2 + NADH + H+ (R00705, EC 1.2.1.18, 1.2.1.27). Catalysed by malonate-semialdehyde dehydrogenase (acetylating) / methylmalonate-semialdehyde dehydrogenase: 127801372, 127801373. Alternatively: 3-Oxopropanoate + CoA + NADP+ <=> Acetyl-CoA + CO2 + NADPH + H+ (R00706, EC 1.2.1.18). Catalysed by malonate-semialdehyde dehydrogenase (acetylating) / methylmalonate-semialdehyde dehydrogenase: 127801372, 127801373.

[Reaction sequence 69 (genes listed for only part of it)]
1. Xanthine <=> Urate. Xanthine + NAD+ + H2O <=> Urate + NADH + H+ (R02103, EC 1.17.1.4). Catalysed by xanthine dehydrogenase/oxidase: 127795850. Alternatively: Xanthine + H2O + Oxygen <=> Urate + Hydrogen peroxide (R02107, EC 1.17.3.2). Catalysed by xanthine dehydrogenase/oxidase: 127795850.
2. Urate <=> 5-Hydroxyisourate. Urate + Oxygen + H2O <=> 5-Hydroxyisourate + Hydrogen peroxide (R02106, EC 1.7.3.3). Catalysed by urate oxidase: 127797085.
3. 5-Hydroxyisourate <=> 5-Hydroxy-2-oxo-4-ureido-2,5-dihydro-1H-imidazole-5-carboxylate. 5-Hydroxyisourate + H2O <=> 5-Hydroxy-2-oxo-4-ureido-2,5-dihydro-1H-imidazole-5-carboxylate (R06601, EC 3.5.2.17). Catalysed by 5-hydroxyisourate hydrolase / 2-oxo-4-hydroxy-4-carboxy-5-ureidoimidazoline decarboxylase: 127802312.
4. 5-Hydroxy-2-oxo-4-ureido-2,5-dihydro-1H-imidazole-5-carboxylate <=> (S)-Allantoin. 5-Hydroxy-2-oxo-4-ureido-2,5-dihydro-1H-imidazole-5-carboxylate <=> (S)-Allantoin + CO2 (R06604, EC 4.1.1.97). Catalysed by 5-hydroxyisourate hydrolase / 2-oxo-4-hydroxy-4-carboxy-5-ureidoimidazoline decarboxylase: 127802312.
5. (S)-Allantoin <=> Allantoate. (S)-Allantoin + H2O <=> Allantoate (R02425, EC 3.5.2.5). Catalysed by allantoinase: 127808963.
6. Allantoate <=> Urea. Reaction R02422.

[Reaction sequence 70 (genes listed for only part of it)]
1. GTP <=> 2,5-Diamino-6-(5-phospho-D-ribosylamino)pyrimidin-4(3H)-one. Reaction R00425 (127798227), as in step 1 of reaction sequence 9.
2. 2,5-Diamino-6-(5-phospho-D-ribosylamino)pyrimidin-4(3H)-one <=> Dihydroneopterin phosphate. Reaction R11072.
3. Dihydroneopterin phosphate <=> 7,8-Dihydroneopterin. Reaction R04621.
4. 7,8-Dihydroneopterin <=> 6-(Hydroxymethyl)-7,8-dihydropterin. 7,8-Dihydroneopterin <=> Glycolaldehyde + 6-(Hydroxymethyl)-7,8-dihydropterin (R03504, EC 4.1.2.25). Catalysed by 7,8-dihydroneopterin aldolase/epimerase/oxygenase: 127799178.
5. 6-(Hydroxymethyl)-7,8-dihydropterin <=> 6-Hydroxymethyl-7,8-dihydropterin diphosphate. ATP + 6-(Hydroxymethyl)-7,8-dihydropterin <=> AMP + 6-Hydroxymethyl-7,8-dihydropterin diphosphate (R03503, EC 2.7.6.3). Catalysed by 2-amino-4-hydroxy-6-hydroxymethyldihydropteridine diphosphokinase / dihydropteroate synthase: 127797209.
6. From the product of step 4: 6-(Hydroxymethyl)-7,8-dihydropterin <=> Dihydropteroate. 6-(Hydroxymethyl)-7,8-dihydropterin + 4-Aminobenzoate <=> Dihydropteroate + H2O (R03066, EC 2.5.1.15). Catalysed by 2-amino-4-hydroxy-6-hydroxymethyldihydropteridine diphosphokinase / dihydropteroate synthase: 127797209.
7. From the product of step 5: 6-Hydroxymethyl-7,8-dihydropterin diphosphate <=> Dihydropteroate. 6-Hydroxymethyl-7,8-dihydropterin diphosphate + 4-Aminobenzoate <=> Diphosphate + Dihydropteroate (R03067, EC 2.5.1.15). Catalysed by 2-amino-4-hydroxy-6-hydroxymethyldihydropteridine diphosphokinase / dihydropteroate synthase: 127797209.
8. Dihydropteroate <=> Dihydrofolate. ATP + Dihydropteroate + L-Glutamate <=> ADP + Orthophosphate + Dihydrofolate (R02237, EC 6.3.2.12). Catalysed by dihydrofolate synthase: 127810175.
9. Dihydrofolate <=> Tetrahydrofolate. Reaction R00936 or R00939.

[Reaction sequence 71 (genes listed for only part of it)]
1. Campesterol <=> 22alpha-Hydroxy-campesterol. Campesterol + Oxygen + [Reduced NADPH---hemoprotein reductase] <=> 22alpha-Hydroxy-campesterol + [Oxidized NADPH---hemoprotein reductase] + H2O (R07445, EC 1.14.14.178). Catalysed by steroid 22S-hydroxylase: 127805040.
2. 22alpha-Hydroxy-campesterol <=> (22S)-22-Hydroxycampest-4-en-3-one. 22alpha-Hydroxy-campesterol + [Reduced NADPH---hemoprotein reductase] + Oxygen <=> (22S)-22-Hydroxycampest-4-en-3-one + [Oxidized NADPH---hemoprotein reductase] + 2 H2O (R07446, EC 1.14.19.79). Catalysed by 3beta,22alpha-dihydroxysteroid 3-dehydrogenase: 127806181.
3. (22S)-22-Hydroxycampest-4-en-3-one <=> 22alpha-Hydroxy-5alpha-campestan-3-one. (22S)-22-Hydroxycampest-4-en-3-one + NADPH + H+ <=> 22alpha-Hydroxy-5alpha-campestan-3-one + NADP+ (R07447, EC 1.3.1.22). Catalysed by steroid 5-alpha-reductase: 127809576.
4. 22alpha-Hydroxy-5alpha-campestan-3-one <=> 3-Dehydro-6-deoxoteasterone. 22alpha-Hydroxy-5alpha-campestan-3-one + [Reduced NADPH---hemoprotein reductase] + Oxygen <=> 3-Dehydro-6-deoxoteasterone + [Oxidized NADPH---hemoprotein reductase] + H2O (R07791, EC 1.14.14.147). Catalysed by 3-epi-6-deoxocathasterone 23-monooxygenase: 127803062.
5. 3-Dehydro-6-deoxoteasterone <=> 6-Deoxotyphasterol. Reaction R07473.
6. 6-Deoxotyphasterol <=> 6-Deoxocastasterone. 6-Deoxotyphasterol + NADPH + H+ + Oxygen <=> 6-Deoxocastasterone + NADP+ + H2O (R07474, EC 1.14.-.-). Catalysed by typhasterol/6-deoxotyphasterol 2alpha-hydroxylase: 127795273.
7. 6-Deoxocastasterone <=> 6alpha-Hydroxycastasterone. Reaction R07450.
8. 6alpha-Hydroxycastasterone <=> Castasterone. Reaction R07451.

[Reaction sequence 72 (genes listed for only part of it)]
1. L-Glutamyl-tRNA(Glu) <=> (S)-4-Amino-5-oxopentanoate. Reaction R04109.
2. (S)-4-Amino-5-oxopentanoate <=> 5-Aminolevulinate. Reaction R02272 (127790042), as in step 3 of reaction sequence 19.
3. 5-Aminolevulinate <=> Porphobilinogen. Reaction R00036 (127807936), as in step 4 of reaction sequence 19.
4. Porphobilinogen <=> Hydroxymethylbilane. Reaction R00084.
5. Hydroxymethylbilane <=> Uroporphyrinogen III. Reaction R03165 (127807903), as in step 6 of reaction sequence 19.
6. Uroporphyrinogen III <=> Precorrin 2. 2 S-Adenosyl-L-methionine + Uroporphyrinogen III <=> 2 S-Adenosyl-L-homocysteine + Precorrin 2 (R03194, EC 2.1.1.107). Catalysed by uroporphyrin-III C-methyltransferase: 127793208.
7. Precorrin 2 <=> Sirohydrochlorin. Reaction R03947.
8. Sirohydrochlorin <=> Siroheme. Siroheme + 2 H+ <=> Fe2+ + Sirohydrochlorin (R02864, EC 4.99.1.4). Catalysed by sirohydrochlorin ferrochelatase: 127802866.

[Reaction sequence 73 (genes listed for only part of it)]
1. Geranylgeranyl diphosphate <=> ent-Copalyl diphosphate (R02068, EC 5.5.1.13). Catalysed by ent-copalyl diphosphate synthase: 127786787.
2. ent-Copalyl diphosphate <=> ent-Kaurene. ent-Copalyl diphosphate <=> ent-Kaurene + Diphosphate (R05092, EC 4.2.3.19). Catalysed by ent-kaurene synthase: 127791593, 127792061.
3. ent-Kaurene <=> Kaur-16-en-18-ol. Reaction R06291.
4. Kaur-16-en-18-ol <=> Kaur-16-en-18-al. Reaction R06292.
5. Kaur-16-en-18-al <=> Kaur-16-en-18-oic acid. Reaction R06293.
6. Kaur-16-en-18-oic acid <=> ent-7alpha-Hydroxykaur-16-en-19-oic acid. Kaur-16-en-18-oic acid + [Reduced NADPH---hemoprotein reductase] + Oxygen <=> ent-7alpha-Hydroxykaur-16-en-19-oic acid + [Oxidized NADPH---hemoprotein reductase] + H2O (R06294, EC 1.14.14.107). Catalysed by ent-kaurenoic acid monooxygenase: 127801359.
7. ent-7alpha-Hydroxykaur-16-en-19-oic acid <=> Gibberellin A12 aldehyde. ent-7alpha-Hydroxykaur-16-en-19-oic acid + [Reduced NADPH---hemoprotein reductase] + Oxygen <=> Gibberellin A12 aldehyde + [Oxidized NADPH---hemoprotein reductase] + 2 H2O (R06295, EC 1.14.14.107). Catalysed by ent-kaurenoic acid monooxygenase: 127801359.
8. Gibberellin A12 aldehyde <=> Gibberellin A12. Gibberellin A12 aldehyde + [Reduced NADPH---hemoprotein reductase] + Oxygen <=> Gibberellin A12 + [Oxidized NADPH---hemoprotein reductase] + H2O (R06297, EC 1.14.14.107). Catalysed by ent-kaurenoic acid monooxygenase: 127801359.

[Reaction sequence 74 (genes listed for only part of it)]
1. Glycine + NAD+ <=> ADP-5-ethyl-4-methylthiazole-2-carboxylate. Reaction R10685.
2. ADP-5-ethyl-4-methylthiazole-2-carboxylate <=> 2-(2-Carboxy-4-methylthiazol-5-yl)ethyl phosphate. Reaction R10711.
3. New starting compound: Aminoimidazole ribotide <=> 4-Amino-2-methyl-5-(phosphooxymethyl)pyrimidine. Aminoimidazole ribotide + S-Adenosyl-L-methionine <=> 4-Amino-2-methyl-5-(phosphooxymethyl)pyrimidine + 5'-Deoxyadenosine + L-Methionine + Formate + CO (R03472, EC 4.1.99.17). Catalysed by phosphomethylpyrimidine synthase: 127797135.
4. 4-Amino-2-methyl-5-(phosphooxymethyl)pyrimidine <=> 4-Amino-5-hydroxymethyl-2-methylpyrimidine diphosphate. Reaction R04509 (127801319), as in step 3 of reaction sequence 31.
5. 4-Amino-5-hydroxymethyl-2-methylpyrimidine diphosphate + 2-(2-Carboxy-4-methylthiazol-5-yl)ethyl phosphate <=> Thiamin monophosphate. 4-Amino-5-hydroxymethyl-2-methylpyrimidine diphosphate + 2-(2-Carboxy-4-methylthiazol-5-yl)ethyl phosphate <=> Thiamin monophosphate + Diphosphate + CO2 (R10712, EC 2.5.1.3). Catalysed by hydroxymethylpyrimidine kinase / phosphomethylpyrimidine kinase / thiamine-phosphate diphosphorylase: 127801319.
6. Thiamin monophosphate <=> Thiamine. Thiamin monophosphate + H2O <=> Thiamine + Orthophosphate (R02135, EC 3.1.3.100). Catalysed by ribosome biogenesis GTPase / thiamine phosphate phosphatase: 127810336.
7. Thiamine <=> Thiamin diphosphate. ATP + Thiamine <=> AMP + Thiamin diphosphate (R00619, EC 2.7.6.2). Catalysed by thiamine pyrophosphokinase: 127793583.

[Reaction sequence 75 (genes listed for only part of it)]
1. ADP <=> dADP. dADP + Thioredoxin disulfide + H2O <=> Thioredoxin + ADP (R02017, EC 1.17.4.1). Catalysed by ribonucleoside-diphosphate reductase subunit M1: 127803541, 127803542, 127803543, 127803544; ribonucleoside-diphosphate reductase subunit M2: 127796015, 127800781.
2. dADP <=> dATP. Reaction R01137.
3. New starting compound: GDP <=> dGDP. dGDP + Thioredoxin disulfide + H2O <=> GDP + Thioredoxin (R02019, EC 1.17.4.1). Catalysed by ribonucleoside-diphosphate reductase subunit M1: 127803541, 127803542, 127803543, 127803544; ribonucleoside-diphosphate reductase subunit M2: 127796015, 127800781.
4. dGDP <=> dGTP. Reaction R01857.
5. New starting compound: CDP <=> dCDP. dCDP + Thioredoxin disulfide + H2O <=> Thioredoxin + CDP (R02024, EC 1.17.4.1). Catalysed by ribonucleoside-diphosphate reductase subunit M1: 127803541, 127803542, 127803543, 127803544; ribonucleoside-diphosphate reductase subunit M2: 127796015, 127800781.
6. dCDP <=> dCTP. Reaction R02326.
7. New starting compound: UDP <=> dUDP. Reaction R02018 (127803541, 127803542, 127803543, 127803544, 127796015, 127800781), as in step 1 of reaction sequence 44.
8. dUDP <=> dUTP. Reaction R02331.

[Reaction sequence 76 (genes listed for only part of it)]
1. (6Z,9Z,12Z,15Z,18Z,21Z)-Tetracosahexaenoyl-CoA => (2E,6Z,9Z,12Z,15Z,18Z,21Z)-Tetracosaheptaenoyl-CoA. (6Z,9Z,12Z,15Z,18Z,21Z)-Tetracosahexaenoyl-CoA + Oxygen <=> (2E,6Z,9Z,12Z,15Z,18Z,21Z)-Tetracosaheptaenoyl-CoA + Hydrogen peroxide (R07934, EC 1.3.3.6). Catalysed by acyl-CoA oxidase: 127803395, 127811546.
2. (2E,6Z,9Z,12Z,15Z,18Z,21Z)-Tetracosaheptaenoyl-CoA => (3R,6Z,9Z,12Z,15Z,18Z,21Z)-3-Hydroxytetracosahexaenoyl-CoA. Reaction R07935.
3. (3R,6Z,9Z,12Z,15Z,18Z,21Z)-3-Hydroxytetracosahexaenoyl-CoA => (6Z,9Z,12Z,15Z,18Z,21Z)-3-Oxotetracosahexaenoyl-CoA. Reaction R07936.
4. (6Z,9Z,12Z,15Z,18Z,21Z)-3-Oxotetracosahexaenoyl-CoA => (4Z,7Z,10Z,13Z,16Z,19Z)-Docosahexaenoyl-CoA. (4Z,7Z,10Z,13Z,16Z,19Z)-Docosahexaenoyl-CoA + Acetyl-CoA <=> CoA + (6Z,9Z,12Z,15Z,18Z,21Z)-3-Oxotetracosahexaenoyl-CoA (R07937, EC 2.3.1.16). Catalysed by acetyl-CoA acyltransferase 1: 127800106.
5. New starting compound: (6Z,9Z,12Z,15Z,18Z)-Tetracosapentaenoyl-CoA => (2E,6Z,9Z,12Z,15Z,18Z)-Tetracosahexaenoyl-CoA. (6Z,9Z,12Z,15Z,18Z)-Tetracosapentaenoyl-CoA + Oxygen <=> (2E,6Z,9Z,12Z,15Z,18Z)-Tetracosahexaenoyl-CoA + Hydrogen peroxide (R07950, EC 1.3.3.6). Catalysed by acyl-CoA oxidase: 127803395, 127811546.
6. (2E,6Z,9Z,12Z,15Z,18Z)-Tetracosahexaenoyl-CoA => (3R,6Z,9Z,12Z,15Z,18Z)-3-Hydroxytetracosapentaenoyl-CoA. Reaction R07951.
7. (3R,6Z,9Z,12Z,15Z,18Z)-3-Hydroxytetracosapentaenoyl-CoA => (6Z,9Z,12Z,15Z,18Z)-3-Oxotetracosapentaenoyl-CoA. Reaction R07952.
8. (6Z,9Z,12Z,15Z,18Z)-3-Oxotetracosapentaenoyl-CoA => (4Z,7Z,10Z,13Z,16Z)-Docosapentaenoyl-CoA. (4Z,7Z,10Z,13Z,16Z)-Docosapentaenoyl-CoA + Acetyl-CoA <=> CoA + (6Z,9Z,12Z,15Z,18Z)-3-Oxotetracosapentaenoyl-CoA (R07953, EC 2.3.1.16). Catalysed by acetyl-CoA acyltransferase 1: 127800106.

[Reaction sequence 77 (genes listed for only part of it)]
1. Ammonia <=> Carbamoyl phosphate. Reaction R00149.
2. Carbamoyl phosphate + L-Ornithine <=> L-Citrulline. Carbamoyl phosphate + L-Ornithine <=> Orthophosphate + L-Citrulline (R01398, EC 2.1.3.3). Catalysed by ornithine carbamoyltransferase: 127799502.
3. L-Citrulline + L-Aspartate <=> N-(L-Arginino)succinate. Reaction R01954.
4. N-(L-Arginino)succinate <=> L-Arginine + Fumarate. N-(L-Arginino)succinate <=> Fumarate + L-Arginine (R01086, EC 4.3.2.1). Catalysed by argininosuccinate lyase: 127799055.
5. L-Arginine <=> L-Ornithine + Urea. L-Arginine + H2O <=> L-Ornithine + Urea (R00551, EC 3.5.3.1). Catalysed by arginase: 127801978.

[Reaction sequence 78 (genes listed for only part of it)]
1. UMP <=> UDP. ATP + UMP <=> ADP + UDP (R00158, EC 2.7.4.22). Catalysed by uridylate kinase: 127810113.
2. UDP <=> UTP. Reaction R00156.
3. UTP <=> CTP. ATP + UTP + Ammonia <=> ADP + Orthophosphate + CTP (R00571, EC 6.3.4.2). Catalysed by CTP synthase: 127808675. Alternatively: ATP + UTP + L-Glutamine + H2O <=> ADP + Orthophosphate + CTP + L-Glutamate (R00573, EC 6.3.4.2). Catalysed by CTP synthase: 127808675.
4. CTP <=> CDP. Reaction R00570.

[Reaction sequence 79 (genes listed for only part of it)]
1. 1-Phosphatidyl-D-myo-inositol <=> 1-Phosphatidyl-1D-myo-inositol 4-phosphate. ATP + 1-Phosphatidyl-D-myo-inositol <=> ADP + 1-Phosphatidyl-1D-myo-inositol 4-phosphate (R03361, EC 2.7.1.67). Catalysed by phosphatidylinositol 4-kinase A: 127805532; phosphatidylinositol 4-kinase B: 127803793.
2. 1-Phosphatidyl-1D-myo-inositol 4-phosphate <=> 1-Phosphatidyl-D-myo-inositol 4,5-bisphosphate. ATP + 1-Phosphatidyl-1D-myo-inositol 4-phosphate <=> ADP + 1-Phosphatidyl-D-myo-inositol 4,5-bisphosphate (R03469, EC 2.7.1.68). Catalysed by 1-phosphatidylinositol-4-phosphate 5-kinase: 127802338, 127802707.
3. 1-Phosphatidyl-D-myo-inositol 4,5-bisphosphate <=> D-myo-Inositol 1,4,5-trisphosphate. 1-Phosphatidyl-D-myo-inositol 4,5-bisphosphate + H2O <=> D-myo-Inositol 1,4,5-trisphosphate + 1,2-Diacyl-sn-glycerol (R03435, EC 3.1.4.11). Catalysed by phosphatidylinositol phospholipase C, delta: 127791390.
4. D-myo-Inositol 1,4,5-trisphosphate <=> 1D-myo-Inositol 1,3,4,5-tetrakisphosphate. Reaction R03433.

[Reaction sequence 80 (genes listed for only part of it)]
1. D-Ribulose 5-phosphate <=> D-Arabinose 5-phosphate. D-Arabinose 5-phosphate <=> D-Ribulose 5-phosphate (R01530, EC 5.3.1.13). Catalysed by arabinose-5-phosphate isomerase: 127793127.
2. D-Arabinose 5-phosphate <=> 3-Deoxy-D-manno-octulosonate 8-phosphate. 3-Deoxy-D-manno-octulosonate 8-phosphate + Orthophosphate <=> Phosphoenolpyruvate + D-Arabinose 5-phosphate + H2O (R03254, EC 2.5.1.55). Catalysed by 2-dehydro-3-deoxyphosphooctonate aldolase (KDO 8-P synthase): 127791974.
3. 3-Deoxy-D-manno-octulosonate 8-phosphate <=> 3-Deoxy-D-manno-octulosonate. Reaction R03350.
4. 3-Deoxy-D-manno-octulosonate <=> CMP-3-deoxy-D-manno-octulosonate. CTP + 3-Deoxy-D-manno-octulosonate <=> Diphosphate + CMP-3-deoxy-D-manno-octulosonate (R03351, EC 2.7.7.38). Catalysed by 3-deoxy-manno-octulosonate cytidylyltransferase (CMP-KDO synthetase): 127791994.

[Reaction sequence 81 (genes listed for only part of it)]
1. L-Tyrosine <=> 3-(4-Hydroxyphenyl)pyruvate. L-Tyrosine + 2-Oxoglutarate <=> 3-(4-Hydroxyphenyl)pyruvate + L-Glutamate (R00734, EC 2.6.1.1, 2.6.1.5). Catalysed by aspartate aminotransferase, chloroplastic: 127788709; tyrosine aminotransferase: 127792395; aspartate aminotransferase, cytoplasmic: 127812967; bifunctional aspartate aminotransferase and glutamate/aspartate-prephenate aminotransferase: 127800707.
2. 3-(4-Hydroxyphenyl)pyruvate <=> Homogentisate. Reaction R02521.
3. Homogentisate <=> 4-Maleylacetoacetate. Homogentisate + Oxygen <=> 4-Maleylacetoacetate (R02519, EC 1.13.11.5). Catalysed by homogentisate 1,2-dioxygenase: 127812211.
4. 4-Maleylacetoacetate <=> 4-Fumarylacetoacetate (R03181, EC 5.2.1.2). Catalysed by maleylacetoacetate isomerase: 127802534, 127809522.
5. 4-Fumarylacetoacetate <=> Acetoacetate + Fumarate. Reaction R01364.

[Reaction sequence 82 (genes listed for only part of it)]
1. 9'-cis-Neoxanthin <=> Xanthoxin. 9'-cis-Neoxanthin + Oxygen <=> Xanthoxin + C25-Allenic-apo-aldehyde (R06952, EC 1.13.11.51). Catalysed by 9-cis-epoxycarotenoid dioxygenase: 127792808.
2. New starting compound: 9-cis-Violaxanthin <=> Xanthoxin. 9-cis-Violaxanthin + Oxygen <=> Xanthoxin + C25-Epoxy-apo-aldehyde (R06953, EC 1.13.11.51). Catalysed by 9-cis-epoxycarotenoid dioxygenase: 127792808.
3. Xanthoxin <=> Abscisic aldehyde. Xanthoxin + NAD+ <=> Abscisic aldehyde + NADH + H+ (R06954, EC 1.1.1.288). Catalysed by xanthoxin dehydrogenase: 127794988.
4. Abscisic aldehyde <=> Abscisate. Reaction R06957.

[Reaction sequence 83 (genes listed for only part of it)]
1. D-Galactose <=> alpha-D-Galactose (R10619, EC 5.1.3.3). Catalysed by aldose 1-epimerase: 127789690, 127791029, 127795961.
2. alpha-D-Galactose <=> alpha-D-Galactose 1-phosphate. Reaction R01092.
3. alpha-D-Galactose 1-phosphate + UDP-glucose <=> UDP-alpha-D-galactose + D-Glucose 1-phosphate. UDP-glucose + alpha-D-Galactose 1-phosphate <=> D-Glucose 1-phosphate + UDP-alpha-D-galactose (R00955, EC 2.7.7.12). Catalysed by UDPglucose--hexose-1-phosphate uridylyltransferase: 127789503.
4. UDP-alpha-D-galactose <=> UDP-glucose. UDP-glucose <=> UDP-alpha-D-galactose (R00291, EC 5.1.3.2). Catalysed by UDP-glucose 4-epimerase: 127812580, 127812596.

[Reaction sequence 84 (genes listed for only part of it)]
1. Chorismate <=> Prephenate (R01715, EC 5.4.99.5). Catalysed by chorismate mutase: 127797827, 127799900, 127803160.
2. Prephenate <=> L-Arogenate. Oxaloacetate + L-Arogenate <=> L-Aspartate + Prephenate (R01731, EC 2.6.1.78). Catalysed by bifunctional aspartate aminotransferase and glutamate/aspartate-prephenate aminotransferase: 127800707. Alternatively: L-Arogenate + 2-Oxoglutarate <=> Prephenate + L-Glutamate (R07276, EC 2.6.1.79). Catalysed by bifunctional aspartate aminotransferase and glutamate/aspartate-prephenate aminotransferase: 127800707.
3. L-Arogenate <=> L-Phenylalanine. Reaction R00691.

[Reaction sequence 85 (genes listed for only part of it)]
1. C22970 <=> C22971. C22970 + H2O <=> C22971 + Hexadecanoic acid (R13398, EC 3.-.-.-). Catalysed by GPI inositol-deacylase: 127803797.
2. C22971 <=> C22963. C22971 + H2O <=> C22963 + Ethanolamine phosphate (R13399, EC 3.1.-.-). Catalysed by ethanolamine phosphate phosphodiesterase: 127791123.
3. C22963 <=> C22964. C22963 + H2O <=> C22964 + Unsaturated fatty acid (R13394, EC 3.1.1.-). Catalysed by post-GPI attachment to proteins factor 3: 127812025.
4. C22964 <=> C22965. Reaction R13396.

[Reaction sequence 86 (genes listed for only part of it)]
1. Violaxanthin <=> Antheraxanthin. Violaxanthin + Ascorbate <=> Antheraxanthin + Dehydroascorbate + H2O (R07178, EC 1.23.5.1). Catalysed by violaxanthin de-epoxidase: 127799405.
2. Antheraxanthin <=> Zeaxanthin. Antheraxanthin + Ascorbate <=> Zeaxanthin + Dehydroascorbate + H2O (R07179, EC 1.23.5.1). Catalysed by violaxanthin de-epoxidase: 127799405.
3. Zeaxanthin <=> Antheraxanthin. Reaction R06946.
4. Antheraxanthin <=> Violaxanthin. Reaction R06947.

[Further reactions]
trans-Hex-2-enoyl-CoA <=> Hexanoyl-CoA. trans-Hex-2-enoyl-CoA + NADPH + H+ <=> Hexanoyl-CoA + NADP+ (R06985, EC 1.3.1.38). Catalysed by mitochondrial enoyl-[acyl-carrier protein] reductase / trans-2-enoyl-CoA reductase: 127800151.
trans-Oct-2-enoyl-CoA <=> Octanoyl-CoA. Octanoyl-CoA + NADP+ <=> trans-Oct-2-enoyl-CoA + NADPH + H+ (R03776, EC 1.3.1.38). Catalysed by mitochondrial enoyl-[acyl-carrier protein] reductase / trans-2-enoyl-CoA reductase: 127800151.
trans-Dec-2-enoyl-CoA <=> Decanoyl-CoA. Decanoyl-CoA + NADP+ <=> trans-Dec-2-enoyl-CoA + NADPH + H+ (R04753, EC 1.3.1.38). Catalysed by mitochondrial enoyl-[acyl-carrier protein] reductase / trans-2-enoyl-CoA reductase: 127800151.
2-trans-Dodecenoyl-CoA <=> Lauroyl-CoA. Lauroyl-CoA + NADP+ <=> 2-trans-Dodecenoyl-CoA + NADPH + H+ (R03856, EC 1.3.1.38). Catalysed by mitochondrial enoyl-[acyl-carrier protein] reductase / trans-2-enoyl-CoA reductase: 127800151.
trans-Tetradec-2-enoyl-CoA <=> Tetradecanoyl-CoA. Tetradecanoyl-CoA + NADP+ <=> trans-Tetradec-2-enoyl-CoA + NADPH + H+ (R03989, EC 1.3.1.38). Catalysed by mitochondrial enoyl-[acyl-carrier protein] reductase / trans-2-enoyl-CoA reductase: 127800151.
trans-Hexadec-2-enoyl-CoA <=> Palmitoyl-CoA. Palmitoyl-CoA + NADP+ <=> trans-Hexadec-2-enoyl-CoA + NADPH + H+ (R01278, EC 1.3.1.38). Catalysed by mitochondrial enoyl-[acyl-carrier protein] reductase / trans-2-enoyl-CoA reductase: 127800151.
Acetyl-CoA <=> Malonyl-CoA. ATP + Acetyl-CoA + HCO3- <=> ADP + Orthophosphate + Malonyl-CoA (R00742, EC 6.4.1.2). Catalysed by acetyl-CoA carboxylase, biotin carboxylase subunit: 127790744; acetyl-CoA carboxylase carboxyl transferase subunit alpha: 127788644; acetyl-CoA carboxylase carboxyl transferase subunit beta: accD (28482476); acetyl-CoA carboxylase biotin carboxyl carrier protein: 127793173.
Zymosterol <=> Fecosterol. S-Adenosyl-L-methionine + Zymosterol <=> S-Adenosyl-L-homocysteine + Fecosterol (R04427, EC 2.1.1.41). Catalysed by sterol 24-C-methyltransferase: 127802732.
Malonyl-CoA + Acyl-carrier protein <=> Malonyl-[acyl-carrier protein]. Malonyl-CoA + Acyl-carrier protein <=> CoA + Malonyl-[acyl-carrier protein] (R01626, EC 2.3.1.39). Catalysed by [acyl-carrier-protein] S-malonyltransferase: 127790339.
Vindoline + Catharanthine <=> 3',4'-Anhydrovinblastine (R05858). Catalysed by peroxidase PRX1: 127796880.
4-Coumarate <=> p-Coumaroyl-CoA. ATP + 4-Coumarate + CoA <=> AMP + Diphosphate + p-Coumaroyl-CoA (R01616, EC 6.2.1.12). Catalysed by 4-coumarate--CoA ligase: 127806887.
p-Coumaroyl-CoA <=> 4-Coumaroylshikimate. p-Coumaroyl-CoA + Shikimate <=> CoA + 4-Coumaroylshikimate (R02416, EC 2.3.1.133). Catalysed by shikimate O-hydroxycinnamoyltransferase: 127793565, 127795758, 127799119.
4-Coumaroylshikimate <=> 5-O-Caffeoylshikimic acid. 4-Coumaroylshikimate + [Reduced NADPH---hemoprotein reductase] + Oxygen <=> 5-O-Caffeoylshikimic acid + [Oxidized NADPH---hemoprotein reductase] + H2O (R06582, EC 1.14.14.96). Catalysed by 5-O-(4-coumaroyl)-D-quinate 3'-monooxygenase: 127790278.
5-O-Caffeoylshikimic acid <=> Caffeoyl-CoA. 5-O-Caffeoylshikimic acid + CoA <=> Caffeoyl-CoA + Shikimate (R07433, EC 2.3.1.133). Catalysed by shikimate O-hydroxycinnamoyltransferase: 127793565, 127795758, 127799119.
Caffeoyl-CoA <=> Feruloyl-CoA. S-Adenosyl-L-methionine + Caffeoyl-CoA <=> S-Adenosyl-L-homocysteine + Feruloyl-CoA (R01942, EC 2.1.1.104). Catalysed by caffeoyl-CoA O-methyltransferase: 127801325.
Coniferyl aldehyde <=> 5-Hydroxyconiferaldehyde. Coniferyl aldehyde + NADPH + H+ + Oxygen <=> 5-Hydroxyconiferaldehyde + NADP+ + H2O (R06572, EC 1.14.13.-). Catalysed by ferulate-5-hydroxylase: 127804895.
5-Hydroxyconiferaldehyde <=> Sinapoyl aldehyde. 5-Hydroxyconiferaldehyde + S-Adenosyl-L-methionine <=> Sinapoyl aldehyde + S-Adenosyl-L-homocysteine (R06576, EC 2.1.1.68). Catalysed by caffeic acid 3-O-methyltransferase / acetylserotonin O-methyltransferase / flavone 3'-O-methyltransferase: 127796638, 127801248.
Citrate <=> Acetyl-CoA. ATP + Citrate + CoA <=> ADP + Orthophosphate + Acetyl-CoA + Oxaloacetate (R00352, EC 2.3.3.8). Catalysed by ATP citrate (pro-S)-lyase: 127796160.
2-Oxoglutarate <=> L-Glutamate. L-Glutamate + NADP+ + H2O <=> 2-Oxoglutarate + Ammonia + NADPH + H+ (R00248, EC 1.4.1.4). Catalysed by glutamate dehydrogenase (NADP+): 127795463.
7,8-Dihydroneopterin 3'-triphosphate <=> 7,8-Dihydroneopterin. 7,8-Dihydroneopterin 3'-triphosphate + 3 H2O <=> 7,8-Dihydroneopterin + 3 Orthophosphate (R04620, EC 3.1.3.1). Catalysed by alkaline phosphatase D: 127807450.
S-Methyl-5-thio-D-ribose 1-phosphate <=> S-Methyl-5-thio-D-ribulose 1-phosphate (R04420, EC 5.3.1.23). Catalysed by methylthioribose-1-phosphate isomerase: 127805786.
4-Methylthio-2-oxobutanoic acid <=> L-Methionine. 4-Methylthio-2-oxobutanoic acid + L-Glutamate <=> L-Methionine + 2-Oxoglutarate (R07396, EC 2.6.1.5). Catalysed by tyrosine aminotransferase: 127792395.
(S)-Scoulerine <=> Isocorypalmine. S-Adenosyl-L-methionine + (S)-Scoulerine <=> S-Adenosyl-L-homocysteine + Isocorypalmine (R03835, EC 2.1.1.117). Catalysed by (S)-scoulerine 9-O-methyltransferase: 127793228.
Isopentenyl phosphate <=> Isopentenyl diphosphate. ATP + Isopentenyl phosphate <=> ADP + Isopentenyl diphosphate (R10093, EC 2.7.4.26). Catalysed by isopentenyl phosphate kinase: 127796708.
(S)-2,3-Epoxysqualene <=> beta-Amyrin (R06469, EC 5.4.99.39). Catalysed by beta-amyrin synthase: 127792801.
Pyruvate <=> (S)-2-Acetolactate. (S)-2-Acetolactate + CO2 <=> 2 Pyruvate (R00226, EC 2.2.1.6). Catalysed by acetolactate synthase I/II/III large subunit: 127790657; acetolactate synthase I/III small subunit: 127788609.
(R)-2,3-Dihydroxy-3-methylbutanoate <=> 3-Methyl-2-oxobutanoic acid. (R)-2,3-Dihydroxy-3-methylbutanoate <=> 3-Methyl-2-oxobutanoic acid + H2O (R04441, EC 4.2.1.9). Catalysed by dihydroxy-acid dehydratase: 127800046.

The pathway described above: Metabolic pathways - Diospyros lotus (date-plum)
KEGG pathway dlt01100
